One subsystem of AGORA2 Streptococcus agalactiae GB00535, a genome-scale metabolic model of Streptococcus agalactiae GB00535, version 2.01: 5 reactions and 4 genes.

1. Lysine biosynthesis AAA pathway 2/AcetylCoA to Lysine
   N2-Acetyl-L-aminoadipyl-delta-phosphate + NADPH → N2-Acetyl-L-aminoadipate semialdehyde + NADP+ + phosphate  (cytosol)
   Genes: WP_000542450.1 or SAG0325_RS111055

2. N2-(D-1-carboxylethyl)-L-lysine:NADP+ oxidoreductase (L-lysine-forming)
   H2O + Lysopine + NADP+ ⇌ H+ + L-lysine + NADPH + Pyruvate  (cytosol)
   Genes: SAG0325_RS118590 or WP_001865901.1

3. dihydrodipicolinate synthase, EC 4.3.3.7
   L-Aspartate 4-semialdehyde + Pyruvate → 2,3-Dihydrodipicolinate + 2 H2O + H+  (cytosol)

4. dihydrodipicolinate reductase (NADPH), EC 1.3.1.26
   2,3-Dihydrodipicolinate + H+ + NADPH → NADP+ + 2,3,4,5-Tetrahydrodipicolinate  (cytosol)

5. 2,3,4,5-Tetrahydrodipicolinate conversion to L-2-Amino-6-oxopimelate (spontaneous)
   H2O + H+ + 2,3,4,5-Tetrahydrodipicolinate → L-2-Amino-6-oxopimelate  (cytosol)

Subsystem: Lysine metabolism